MGYG000315127.gff (ParkinsonLab/ChickenGIT_modeling): GDP-mannose biosynthesis
Organism: an organism or community that the file does not name
5 reactions and 2 genes.

- D-glucose-6-phosphate <-> D-fructose-6-phosphate in the cytosol. D-glucose-6-phosphate aldose-ketose-isomerase (EC 5.3.1.9), encoded by MGYG000315127_2_56700_55657.
- beta-D-Glucose 6-phosphate <-> D-fructose-6-phosphate in the cytosol. beta-D-Glucose 6-phosphate ketol-isomerase (EC 5.3.1.9), encoded by MGYG000315127_2_56700_55657.
- D-mannose-6-phosphate <-> D-Mannose1-phosphate in the cytosol. D-Mannose 6-phosphate 1,6-phosphomutase (EC 5.4.2.8, 2.7.5.7), encoded by MGYG000315127_3_9971_11350.
- D-glucose-6-phosphate <-> beta-D-Glucose 6-phosphate in the cytosol. alpha-D-Glucose 6-phosphate ketol-isomerase (EC 5.3.1.9), encoded by MGYG000315127_2_56700_55657.
- 6-O-phosphonato-alpha-D-glucopyranose <-> 6-O-phosphonato-beta-D-fructofuranose in the cytosol. alpha-D-Glucose 6-phosphate ketol-isomerase (EC 5.3.1.9), encoded by MGYG000315127_2_56700_55657.